One subsystem of 84521.0 (lanl/friendlyNets), a genome-scale metabolic model of Dolosicoccus paucivorans: 6 reactions and 3 genes.
The model file names no subsystems; reactions are grouped by the subsystem or pathway that their identifiers have in BiGG, VMH, KEGG or MetaCyc, so a group may be only a fragment of its pathway.

- L-Isoleucine + 2-Oxoglutarate ⇌ 3MOP + L-Glutamate in the cytosol. L-Isoleucine:2-oxoglutarate aminotransferase (EC 2.6.1.42), encoded by WP_092083772.1.
- 2-Oxoglutarate + L-Valine ⇌ L-Glutamate + 3-Methyl-2-oxobutanoate in the cytosol. L-Valine:2-oxoglutarate aminotransferase (EC 2.6.1.42, 2.6.1.6), encoded by WP_092083772.1.
- 2-Oxoglutarate + L-Leucine ⇌ L-Glutamate + 4MOP in the cytosol. L-Leucine:2-oxoglutarate aminotransferase (EC 2.6.1.42, 2.6.1.6, 2.6.1.67), encoded by WP_092083772.1.
- H2O + NAD + L-Leucine ⇌ 4MOP + NADH + NH3 + H+ in the cytosol. L-leucine:NAD+ oxidoreductase(deaminating) (EC 1.4.1.9), encoded by WP_102227588.1.
- L-Valine + H2O + NAD ⇌ NADH + NH3 + H+ + 3-Methyl-2-oxobutanoate in the cytosol. L-Valine:NAD+ oxidoreductase(deaminating) (EC 1.4.1.-, 1.4.1.23, 1.4.1.9), encoded by WP_102227588.1.
- Acetyl-CoA + Propionyl-CoA ⇌ 2-Methylacetoacetyl-CoA + CoA in the cytosol. acetyl-CoA:propanoyl-CoA 2-C-acetyltransferase (EC 2.3.1.16, 2.3.1.9), encoded by WP_102227503.1.

Genes: WP_092083772.1, WP_102227588.1, WP_102227503.1

Subsystem: Valine, leucine and isoleucine degradation